One subsystem of KBase model GCF_000191545.1, a genome-scale metabolic model of Lactobacillus amylovorus: 10 reactions and 5 genes.
The model file names no subsystems; reactions are grouped by the subsystem or pathway that their identifiers have in BiGG, VMH, KEGG or MetaCyc, so a group may be only a fragment of its pathway.

- H2O + 5-Methylthioadenosine <=> Adenine + 5-Methylthio-D-ribose in the cytosol. Methylthioadenosine methylthioribohydrolase (EC 3.2.2.16, 3.2.2.9), encoded by LAC30SC_RS04230.
- H2O + S-Adenosyl-homocysteine <=> Adenine + S-Ribosylhomocysteine in the cytosol. S-Adenosyl-L-homocysteine homocysteinylribohydrolase (EC 3.2.2.9), encoded by LAC30SC_RS04230.
- Succinyl-CoA + L-Homoserine => CoA + O-Succinyl-L-homoserine in the cytosol. Succinyl-CoA:L-homoserine O-succinyltransferase (EC 2.3.1.46), encoded by LAC30SC_RS06790.
- H2S + O-Succinyl-L-homoserine => Succinate + Homocysteine in the cytosol. O4-succinyl-L-homoserine:hydrogen sulfide S-(3-amino-3-carboxypropyl)transferase (EC 2.5.1.-, 2.5.1.48), no gene assigned.
- S-Adenosyl-L-methionine + Homocysteine => S-Adenosyl-homocysteine + L-Methionine + H+ in the cytosol. S-Adenosyl-L-methionine:L-homocysteine S-methyltransferase (EC 2.1.1.10), encoded by LAC30SC_RS05120.
- H2O + S-Adenosyl-homocysteine => Homocysteine + Adenosine in the cytosol. S-Adenosyl-L-homocysteine hydrolase (EC 3.3.1.1), no gene assigned.
- Homocysteine + 5-Methyltetrahydrofolate => L-Methionine + Tetrahydrofolate in the cytosol. 5-Methyltetrahydrofolate:L-homocysteine S-methyltransferase (EC 2.1.1.13), no gene assigned.
- H2O + ATP + L-Methionine => Phosphate + PPi + S-Adenosyl-L-methionine + H+ in the cytosol. ATP:L-methionine S-adenosyltransferase (EC 2.5.1.6), encoded by LAC30SC_RS08585.
- H2O + L-Methionine + trdox <=> L-Methionine S-oxide + trdrd in the cytosol. L-methionine:oxidized-thioredoxin S-oxidoreductase (EC 1.8.4.13, 1.8.4.14), encoded by LAC30SC_RS06365.
- NH3 + Pyruvate + H+ + H2S => H2O + L-Cysteine in the cytosol. L-Cysteine hydrogen-sulfide-lyase (deaminating; pyruvate-forming) (EC 4.1.99.1, 4.4.1.1, 4.4.1.28), no gene assigned.

Subsystem: Cysteine and methionine metabolism